One subsystem of Path2Models BMID000000141645, a genome-scale metabolic model of Lactobacillus casei (strain ATCC 334): 16 reactions and 19 genes.
The model assigns no subsystems; reactions are grouped by the KEGG pathway of their KEGG reaction, so a group may be only a fragment of its pathway. Arrows are two-way because the pipeline did not curate directions.

1. Acetyl-CoA:acetyl-CoA C-acetyltransferase, EC 2.3.1.16, 2.3.1.9
   CoA + acetoacetyl-CoA(4-) <=> 2 acetyl-CoA(4-)  (intracellular)
   Genes: LSEI_1787

2. acetyl-CoA:oxaloacetate C-acetyltransferase (thioester-hydrolysing), EC 2.3.3.1, 2.3.3.3, 4.1.3.7
   H2O + acetyl-CoA(4-) + oxaloacetate <=> H(+) + CoA + citrate  (intracellular)
   Genes: LSEI_1857 or LSEI_1858 or LSEI_1859

3. citrate hydro-lyase (cis-aconitate-forming), EC 4.2.1.3, 4.2.1.4
   H2O + cis-aconitate(3-) <=> citrate  (intracellular)

4. L-Glutamate:ammonia ligase (ADP-forming), EC 6.3.1.2
   H(+) + L-glutamine zwitterion + ADP + phosphate <=> NH4(+) + ATP + L-glutamate  (intracellular)
   Genes: LSEI_0439 or LSEI_1652 or MetaCyc_GH4S_438_MONOMER or MetaCyc_GH4S_1651_MONOMER or MetaCyc_GH4S_1652_MONOMER

5. N-Formyl-L-glutamate amidohydrolase, EC 3.5.1.68
   formate + L-glutamate <=> N-formyl-L-glutamate(2-) + H2O  (intracellular)
   Genes: MetaCyc_GH4S_1553_MONOMER

6. glycine synthase, EC 1.4.4.2, 1.8.1.4, 2.1.2.10
   glycine + (6S)-5,6,7,8-tetrahydrofolate + NAD(+) <=> NADH(2-) + CO(2) + NH4(+) + (6R)-5,10-methylenetetrahydrofolate  (intracellular)
   Genes: LSEI_1174 or MetaCyc_GH4S_1307_MONOMER

7. Formate:NAD+ oxidoreductase, EC 1.2.1.2
   formate + NAD(+) <=> NADH(2-) + CO(2)  (intracellular)
   Genes: MetaCyc_GH4S_197_MONOMER

8. glycolaldehyde:NAD+ oxidoreductase, EC 1.2.1.21
   H2O + glycolaldehyde + NAD(+) <=> 2 H(+) + NADH(2-) + glycolate  (intracellular)
   Genes: LSEI_2424

9. 2-Phosphoglycolate phosphohydrolase, EC 3.1.3.18
   H2O + 2-phosphonatoglycolate(3-) <=> glycolate + phosphate  (intracellular)
   Genes: LSEI_0754

10. (S)-malate:NAD+ oxidoreductase, EC 1.1.1.299, 1.1.1.37, 1.1.1.38
   H(+) + NADH(2-) + oxaloacetate <=> NAD(+) + (S)-malate  (intracellular)
   Genes: MetaCyc_GH4S_2863_MONOMER

11. 5,10-Methylenetetrahydrofolate:glycine hydroxymethyltransferase, EC 2.1.2.1
   (6R)-5,10-methylenetetrahydrofolate + H2O + glycine <=> L-serine + (6S)-5,6,7,8-tetrahydrofolate  (intracellular)
   Genes: LSEI_1158 or MetaCyc_GH4S_1157_MONOMER

12. L-Serine:glyoxylate aminotransferase, EC 2.6.1.45
   L-serine + glyoxylate <=> glycine + 3-hydroxypyruvate  (intracellular)
   Genes: LSEI_1158

13. 10-Formyltetrahydrofolate amidohydrolase, EC 3.5.1.10
   H2O + 10-formyltetrahydrofolate(2-) <=> H(+) + formate + (6S)-5,6,7,8-tetrahydrofolate  (intracellular)

14. 4-hydroxy-2-oxoglutarate glyoxylate-lyase (pyruvate-forming), EC 4.1.1.3, 4.1.2.14, 4.1.3.16
   pyruvate + glyoxylate <=> 4-hydroxy-2-oxoglutarate(2-)  (intracellular)
   Genes: LSEI_0051

15. (3R)-3-Hydroxybutanoyl-CoA hydro-lyase, EC 1.1.1.36, 4.2.1.55
   H2O + crotonoyl-CoA(4-) <=> (R)-3-hydroxybutanoyl-CoA(4-)  (intracellular)

16. hydrogen-peroxide:hydrogen-peroxide oxidoreductase, EC 1.11.1.21, 1.11.1.6
   2 H2O + dioxygen <=> 2 hydrogen peroxide  (intracellular)

Genes: LSEI_1787, LSEI_0439, LSEI_1652, MetaCyc_GH4S_438_MONOMER, MetaCyc_GH4S_1651_MONOMER, MetaCyc_GH4S_1652_MONOMER, LSEI_1158, MetaCyc_GH4S_1157_MONOMER, LSEI_0051, LSEI_2424, LSEI_0754, LSEI_1174, MetaCyc_GH4S_1307_MONOMER, LSEI_1857, LSEI_1858, LSEI_1859, MetaCyc_GH4S_2863_MONOMER, MetaCyc_GH4S_197_MONOMER, MetaCyc_GH4S_1553_MONOMER

Subsystem: Glyoxylate and dicarboxylate metabolism